A KEGG organism pathway
Organism: Burkholderia vietnamiensis LMG 10929 (Prokaryotes > Bacteria > Betaproteobacteria > Burkholderia)
The steps and any description are KEGG's general ones. This genome's genes are matched to them by orthology.

[Reaction sequence 1]
(1) Acetyl-CoA <=> Acetyl phosphate. Acetyl-CoA + Orthophosphate <=> CoA + Acetyl phosphate (R00230, EC 2.3.1.8). Catalysed by phosphate acetyltransferase: AK36_3526.
(2) Acetyl phosphate <=> Acetate. ATP + Acetate <=> ADP + Acetyl phosphate (R00315, EC 2.7.2.1). Catalysed by acetate kinase: ackA (AK36_3527), ackA (AK36_5760).

[Further reactions]
  L-Glutamate => 2-Oxoglutarate. L-Glutamate + NAD+ + H2O <=> 2-Oxoglutarate + Ammonia + NADH + H+ (R00243, EC 1.4.1.2). Catalysed by glutamate dehydrogenase: AK36_3690.
  Taurine => 5-L-Glutamyl-taurine. (5-L-Glutamyl)-peptide + Taurine <=> Peptide + 5-L-Glutamyl-taurine (R01687, EC 2.3.2.2). Catalysed by gamma-glutamyltranspeptidase / glutathione hydrolase: ggt (AK36_1023), AK36_1218, ggt (AK36_3621), AK36_3739, ggt (AK36_4169).
  L-Alanine <=> Pyruvate. L-Alanine + NAD+ + H2O <=> Pyruvate + Ammonia + NADH + H+ (R00396, EC 1.4.1.1). Catalysed by alanine dehydrogenase: ald (AK36_4128).

Name of this pathway: Taurine and hypotaurine metabolism - Burkholderia vietnamiensis LMG 10929
KEGG pathway bve00430
Class: Metabolism > Metabolism of other amino acids

[Modules complete in this genome]
  Phosphate acetyltransferase-acetate kinase pathway, acetyl-CoA => acetate (M00579)
